AGORA2 Eubacterium hallii DSM 3353: Bile acid metabolism
Organism: Eubacterium hallii DSM 3353
5 reactions and 3 genes.

reaction | equation | compartment | EC | gene rule | PMID
GCDCHOLBHSe: Glycochenodeoxycholate hydrolysis by bile salt hydrolase (EC 3.5.1.24) | glycochenodeoxycholate + Water => chenodeoxycholate + Glycine + proton | extracellular space | - | 411469.3.1448.peg or 411469.3.69.peg | -
GCHOLBHSe: Glycocholate hydrolysis by bile salt hydrolase (EC 3.5.1.24) | glycocholate + Water => Cholate + Glycine + proton | extracellular space | - | 411469.3.1448.peg or 411469.3.69.peg | -
12aHSDHe: 12-alpha hydroxysteroid dehydrogenase, NAD+ dependent, cholate specific | Cholate [extracellular space] + Nicotinamide adenine dinucleotide [cytosol] <=> 12-Dehydrocholate [extracellular space] + proton [cytosol] + Nicotinamide adenine dinucleotide - reduced [cytosol] | several | - | 411469.3.peg.1581 | -
TCDCHOLBHSe: Taurochenodeoxycholate hydrolysis by bile salt hydrolase (EC 3.5.1.24, EC 3.5.1.74) | Water + taurochenodeoxycholate => chenodeoxycholate + proton + Taurine | extracellular space | - | 411469.3.1448.peg or 411469.3.69.peg | -
TCHOLBHSe: Taurocholate hydrolysis by bile salt hydrolase (EC 3.5.1.24) | Water + taurocholate => Cholate + proton + Taurine | extracellular space | - | 411469.3.1448.peg or 411469.3.69.peg | -

Genes: 411469.3.peg.1581, 411469.3.1448.peg, 411469.3.69.peg